One subsystem of AGORA2 Enterococcus faecium 109 A1, a genome-scale metabolic model of Enterococcus faecium 109 A1, version 2.01: 9 reactions and 9 genes.

1. L-arabinitol:NADP oxidoreductase, EC 1.1.1.21
   L-arabinitol + NADP+ <=> L-arabinose + H+ + NADPH  (cytosol)
   Genes: SCW_RS07910

2. L-arabinose isomerase, EC 5.3.1.4
   L-arabinose <=> L-Ribulose  (cytosol)
   Genes: SCW_RS05870

3. glucuronate isomerase (D-glucuronate), EC 5.3.1.12
   D-glucuronate <=> D-Fructuronate  (cytosol)
   Genes: SCW_RS06770

4. Mannonate oxidoreductase, EC 1.1.1.57
   D-Mannonate + NAD+ <=> D-Fructuronate + H+ + NADH  (cytosol)
   Genes: SCW_RS09680

5. glucuronate isomerase (D-galacturonate), EC 5.3.1.12
   D-Galacturonate <=> D-Tagaturonate  (cytosol)
   Genes: SCW_RS06770

6. tagaturonate reductase, EC 1.1.1.58
   D-Altronate + NAD+ <=> H+ + NADH + D-Tagaturonate  (cytosol)
   Genes: SCW_RS06780

7. D-mannonate hydrolyase, EC 4.2.1.8
   D-Mannonate => 2-Dehydro-3-deoxy-D-gluconate + H2O  (cytosol)
   Genes: SCW_RS09675

8. L-ribulose-5-phosphate 3-epimerase, EC 5.1.3.22, 5.-.-.-
   L-Ribulose 5-phosphate <=> L-Xylulose 5-phosphate  (cytosol)
   Genes: 1157416.3.871_38.peg

9. L-ribulose-phosphate 4-epimerase, EC 5.1.3.4
   L-Ribulose 5-phosphate <=> D-xylulose 5-phosphate(2-)  (cytosol)
   Genes: SCW_RS07800 or SCW_RS05865

Genes: SCW_RS07910, SCW_RS05870, SCW_RS06770, SCW_RS09680, SCW_RS09675, 1157416.3.871_38.peg, SCW_RS07800, SCW_RS05865, SCW_RS06780

Subsystem: Pentose and glucuronate interconversions